# Cardiolipin Biosynthesis CL(16:1(11Z)/16:1(11Z)/16:1(9Z)/22:1(9Z)) (PW012654)

Organism: Saccharomyces cerevisiae S288C
Source: YMDB

## Proteins
Probable 1-acyl-sn-glycerol-3-phosphate acyltransferase (SLC1, YDL052C, P33333); Glycerol-3-phosphate O-acyltransferase 1 (GPT1, YBL011W, P32784); Glycerol-3-phosphate O-acyltransferase 2 (GPT2, YKR067W, P36148); Lysophospholipid acyltransferase (ALE1, YOR175C, Q08548); CDP-diacylglycerol--glycerol-3-phosphate 3-phosphatidyltransferase (PGS1, YCL004W, P25578); Phosphatidate cytidylyltransferase (CDS1, YBR029C, P38221); Cardiolipin synthase (CRD1, YDL142C, Q07560); Lipase 5 (TGL5, YOR081C, Q12043); Lipase 4 (TGL4, YKR089C, P36165); Phosphatidylglycerophosphatase GEP4, mitochondrial (GEP4, YHR100C, P38812); Taz1p (N1NWI7); Cld1p (N1P9W4); Mitochondrial distribution and morphology protein 35 (MDM35, YKL053C-A, O60200); Mitochondrial distribution and morphology protein 10 (MDM10, YAL010C, P18409); Maintenance of mitochondrial morphology protein 1 (MMM1, YLL006W, P41800); Mitochondrial distribution and morphology protein 34 (MDM34, YGL219C, P53083); Phosphatidate cytidylyltransferase, mitochondrial (TAM41, YGR046W, P53230); Protein UPS1, mitochondrial (UPS1, YLR193C, Q05776); Lysophosphatidic acid:oleoyl-CoA acyltransferase 1 (LOA1, YPR139C, Q06508); Mitochondrial distribution and morphology protein 12 (MDM12, YOL009C, Q92328)

## Metabolites
Coenzyme A; Glycerol 3-phosphate; Pyrophosphate; LPA(16:0/0:0); Cytidine triphosphate; Palmityl-CoA; Dihydroxyacetone phosphate; Cytidine monophosphate; NADPH; NADP; hexadec-2-enoyl-CoA; palmitoyl-CoA; hydron; water; phosphate; PA(16:0/16:1(9Z)); CL(16:1(11Z)/16:1(11Z)/16:1(9Z)/22:1(9Z)); 1-MLCL(0:0/16:0/16:0/16:0); 2-MLCL(16:0/16:0/16:0/0:0); CDP-DG(16:1(11Z)/16:1(11Z)); CDP-DG(16:1(9Z)/22:1(9Z)); PA(16:1(11Z)/16:1(11Z)); PGP(16:1(11Z)/16:1(11Z)); PG(16:1(11Z)/16:1(11Z)); Glycerone phosphate

## Reactions of these enzymes among the pathway's metabolites
1. PA(16:1(11Z)/16:1(11Z)) + Hydrogen Ion + Cytidine triphosphate => Pyrophosphate + CDP-DG(16:1(11Z)/16:1(11Z)); enzyme: Phosphatidate cytidylyltransferase (CDS1), Phosphatidate cytidylyltransferase, mitochondrial (TAM41)
2. CDP-DG(16:1(11Z)/16:1(11Z)) + Glycerol 3-phosphate => PGP(16:1(11Z)/16:1(11Z)) + Hydrogen Ion + Cytidine monophosphate; enzyme: CDP-diacylglycerol--glycerol-3-phosphate 3-phosphatidyltransferase (PGS1)
3. PGP(16:1(11Z)/16:1(11Z)) + Water => Phosphate + PG(16:1(11Z)/16:1(11Z)); enzyme: Phosphatidylglycerophosphatase GEP4, mitochondrial (GEP4)
4. PG(16:1(11Z)/16:1(11Z)) + CDP-DG(16:1(9Z)/22:1(9Z)) => Cytidine monophosphate + Hydrogen Ion + CL(16:1(11Z)/16:1(11Z)/16:1(9Z)/22:1(9Z)); enzyme: Cardiolipin synthase (CRD1)
5. CL(16:1(11Z)/16:1(11Z)/16:1(9Z)/22:1(9Z)) => 1-MLCL(0:0/16:0/16:0/16:0); enzyme: Cld1p (N1P9W4)
6. 2-MLCL(16:0/16:0/16:0/0:0) => CL(16:1(11Z)/16:1(11Z)/16:1(9Z)/22:1(9Z)); enzyme: Taz1p (N1NWI7)